One subsystem of EMBL GEMs Wolbachia endosymbiont of Cimex lectularius wCle, a genome-scale metabolic model of Wolbachia endosymbiont of Cimex lectularius wCle: 11 reactions and 5 genes.
The model file names no subsystems; reactions are grouped by the subsystem or pathway that their identifiers have in BiGG, VMH, KEGG or MetaCyc, so a group may be only a fragment of its pathway.

reaction | equation | compartment | EC | gene rule | PMID
4-aminobutyrate transaminase | 4-Aminobutanoate + 2-Oxoglutarate → L-Glutamate + Succinic semialdehyde | cytosol | 2.6.1.19 | WP_041045472.1 | -
N-acetylglutamate synthase | Acetyl-CoA + L-Glutamate → N-Acetyl-L-glutamate + Coenzyme A + H+ | cytosol | 2.3.1.1 | - | -
Acetylornithine transaminase | N2-Acetyl-L-ornithine + 2-Oxoglutarate ⇌ N-Acetyl-L-glutamate 5-semialdehyde + L-Glutamate | cytosol | 2.6.1.11 | WP_041045472.1 or WP_041046106.1 | -
N-acetylornithine deacetylase | N-Acetyl-L-glutamate 5-semialdehyde + H2O → Acetate + L-Glutamate 5-semialdehyde | cytosol | - | - | -
L-glutamate 5-semialdehyde dehydratase (spontaneous) | L-Glutamate 5-semialdehyde → 1-Pyrroline-5-carboxylate + H+ + H2O | cytosol | - | none (spontaneous) | -
1-pyrroline-5-carboxylate dehydrogenase | 1-Pyrroline-5-carboxylate + 2 H2O + Nicotinamide adenine dinucleotide → L-Glutamate + H+ + Nicotinamide adenine dinucleotide - reduced | cytosol | 1.5.1.12 | WP_041045095.1 | -
Agmatinase | Agmatine + H2O → Putrescine + Urea | cytosol | 3.5.3.11 | - | -
Arginine decarboxylase | L-Arginine + H+ → Agmatine + CO2 | periplasm | 4.1.1.19 | - | -
Carbamoyl-phosphate synthase (glutamine-hydrolysing) | 2 ATP + L-Glutamine + H2O + Bicarbonate → 2 ADP + Carbamoyl phosphate + L-Glutamate + 2 H+ + Phosphate | cytosol | 6.3.5.5 | WP_041045384.1 or WP_041046065.1 or (WP_041045384.1 and WP_041046065.1) | -
Ornithine transaminase | 2-Oxoglutarate + Ornithine → L-Glutamate + L-Glutamate 5-semialdehyde | cytosol | 2.6.1.13 | WP_041045472.1 | -
Proline dehydrogenase | Flavin adenine dinucleotide oxidized + L-Proline → 1-Pyrroline-5-carboxylate + Flavin adenine dinucleotide reduced + H+ | cytosol | 1.5.99.8 | WP_041045095.1 | -

Subsystem: Arginine and proline metabolism